Organism: Homo sapiens

Pathways:
Cardiolipin Biosynthesis CL(a-13:0/a-25:0/a-13:0/i-17:0) (SMP44963); Cardiolipin Biosynthesis CL(a-13:0/a-25:0/a-13:0/i-18:0) (SMP44964); Cardiolipin Biosynthesis CL(a-13:0/a-25:0/a-13:0/i-19:0) (SMP44965); Cardiolipin Biosynthesis CL(a-13:0/a-25:0/a-13:0/i-20:0) (SMP44966); Cardiolipin Biosynthesis CL(a-13:0/a-25:0/a-13:0/i-21:0) (SMP44967); Cardiolipin Biosynthesis CL(a-13:0/a-25:0/a-13:0/i-22:0) (SMP44968); Cardiolipin Biosynthesis CL(a-13:0/a-25:0/a-13:0/i-24:0) (SMP44969); Cardiolipin Biosynthesis CL(a-13:0/a-25:0/a-15:0/18:2(9Z,11Z)) (SMP44970); Cardiolipin Biosynthesis CL(a-13:0/a-25:0/a-15:0/a-13:0) (SMP44971); Cardiolipin Biosynthesis CL(a-13:0/a-25:0/a-15:0/a-15:0) (SMP44972); Cardiolipin Biosynthesis CL(a-13:0/a-25:0/a-15:0/a-17:0) (SMP44973); Cardiolipin Biosynthesis CL(a-13:0/a-25:0/a-15:0/a-21:0) (SMP44974); Cardiolipin Biosynthesis CL(a-13:0/a-25:0/a-15:0/a-25:0) (SMP44975); Cardiolipin Biosynthesis CL(a-13:0/a-25:0/a-15:0/i-12:0) (SMP44976); Cardiolipin Biosynthesis CL(a-13:0/a-25:0/a-15:0/i-13:0) (SMP44977); Cardiolipin Biosynthesis CL(a-13:0/a-25:0/a-15:0/i-14:0) (SMP44978); Cardiolipin Biosynthesis CL(a-13:0/a-25:0/a-15:0/i-15:0) (SMP44979); Cardiolipin Biosynthesis CL(a-13:0/a-25:0/a-15:0/i-16:0) (SMP44980); Cardiolipin Biosynthesis CL(a-13:0/a-25:0/a-15:0/i-17:0) (SMP44981); Cardiolipin Biosynthesis CL(a-13:0/a-25:0/a-15:0/i-18:0) (SMP44982); Cardiolipin Biosynthesis CL(a-13:0/a-25:0/a-15:0/i-19:0) (SMP44983); Cardiolipin Biosynthesis CL(a-13:0/a-25:0/a-15:0/i-20:0) (SMP44984); Cardiolipin Biosynthesis CL(a-13:0/a-25:0/a-15:0/i-21:0) (SMP44985); Cardiolipin Biosynthesis CL(a-13:0/a-25:0/a-15:0/i-22:0) (SMP44986); Cardiolipin Biosynthesis CL(a-13:0/a-25:0/a-15:0/i-24:0) (SMP44987); Cardiolipin Biosynthesis CL(a-13:0/a-25:0/a-17:0/18:2(9Z,11Z)) (SMP44988); Cardiolipin Biosynthesis CL(a-13:0/a-25:0/a-17:0/a-13:0) (SMP44989); Cardiolipin Biosynthesis CL(a-13:0/a-25:0/a-17:0/a-15:0) (SMP44990); Cardiolipin Biosynthesis CL(a-13:0/a-25:0/a-17:0/a-17:0) (SMP44991); Cardiolipin Biosynthesis CL(a-13:0/a-25:0/a-17:0/a-21:0) (SMP44992); Cardiolipin Biosynthesis CL(a-13:0/a-25:0/a-17:0/a-25:0) (SMP44993); Cardiolipin Biosynthesis CL(a-13:0/a-25:0/a-17:0/i-12:0) (SMP44994); Cardiolipin Biosynthesis CL(a-13:0/a-25:0/a-17:0/i-13:0) (SMP44995); Cardiolipin Biosynthesis CL(a-13:0/a-25:0/a-17:0/i-14:0) (SMP44996); Cardiolipin Biosynthesis CL(a-13:0/a-25:0/a-17:0/i-15:0) (SMP44997); Cardiolipin Biosynthesis CL(a-13:0/a-25:0/a-17:0/i-16:0) (SMP44998); Cardiolipin Biosynthesis CL(a-13:0/a-25:0/a-17:0/i-17:0) (SMP44999); Cardiolipin Biosynthesis CL(a-13:0/a-25:0/a-17:0/i-18:0) (SMP45000); Cardiolipin Biosynthesis CL(a-13:0/a-25:0/a-17:0/i-19:0) (SMP45001); Cardiolipin Biosynthesis CL(a-13:0/a-25:0/a-17:0/i-20:0) (SMP45002); Cardiolipin Biosynthesis CL(a-13:0/a-25:0/a-17:0/i-21:0) (SMP45003); Cardiolipin Biosynthesis CL(a-13:0/a-25:0/a-17:0/i-22:0) (SMP45004); Cardiolipin Biosynthesis CL(a-13:0/a-25:0/a-17:0/i-24:0) (SMP45005); Cardiolipin Biosynthesis CL(a-13:0/a-25:0/a-21:0/18:2(9Z,11Z)) (SMP45006); Cardiolipin Biosynthesis CL(a-13:0/a-25:0/a-21:0/a-13:0) (SMP45007); Cardiolipin Biosynthesis CL(a-13:0/a-25:0/a-21:0/a-15:0) (SMP45008); Cardiolipin Biosynthesis CL(a-13:0/a-25:0/a-21:0/a-17:0) (SMP45009); Cardiolipin Biosynthesis CL(a-13:0/a-25:0/a-21:0/a-21:0) (SMP45010); Cardiolipin Biosynthesis CL(a-13:0/a-25:0/a-21:0/a-25:0) (SMP45011); Cardiolipin Biosynthesis CL(a-13:0/a-25:0/a-21:0/i-12:0) (SMP45012); Cardiolipin Biosynthesis CL(a-13:0/a-25:0/a-21:0/i-13:0) (SMP45013); Cardiolipin Biosynthesis CL(a-13:0/a-25:0/a-21:0/i-14:0) (SMP45014); Cardiolipin Biosynthesis CL(a-13:0/a-25:0/a-21:0/i-15:0) (SMP45015); Cardiolipin Biosynthesis CL(a-13:0/a-25:0/a-21:0/i-16:0) (SMP45016); Cardiolipin Biosynthesis CL(a-13:0/a-25:0/a-21:0/i-17:0) (SMP45017); Cardiolipin Biosynthesis CL(a-13:0/a-25:0/a-21:0/i-18:0) (SMP45018); Cardiolipin Biosynthesis CL(a-13:0/a-25:0/a-21:0/i-19:0) (SMP45019); Cardiolipin Biosynthesis CL(a-13:0/a-25:0/a-21:0/i-20:0) (SMP45020); Cardiolipin Biosynthesis CL(a-13:0/a-25:0/a-21:0/i-21:0) (SMP45021); Cardiolipin Biosynthesis CL(a-13:0/a-25:0/a-21:0/i-22:0) (SMP45022); Cardiolipin Biosynthesis CL(a-13:0/a-25:0/a-21:0/i-24:0) (SMP45023); Cardiolipin Biosynthesis CL(a-13:0/a-25:0/a-25:0/18:2(9Z,11Z)) (SMP45024); Cardiolipin Biosynthesis CL(a-13:0/a-25:0/a-25:0/a-13:0) (SMP45025); Cardiolipin Biosynthesis CL(a-13:0/a-25:0/a-25:0/a-15:0) (SMP45026); Cardiolipin Biosynthesis CL(a-13:0/a-25:0/a-25:0/a-17:0) (SMP45027); Cardiolipin Biosynthesis CL(a-13:0/a-25:0/a-25:0/a-21:0) (SMP45028); Cardiolipin Biosynthesis CL(a-13:0/a-25:0/a-25:0/a-25:0) (SMP45029); Cardiolipin Biosynthesis CL(a-13:0/a-25:0/a-25:0/i-12:0) (SMP45030); Cardiolipin Biosynthesis CL(a-13:0/a-25:0/a-25:0/i-13:0) (SMP45031); Cardiolipin Biosynthesis CL(a-13:0/a-25:0/a-25:0/i-14:0) (SMP45032); Cardiolipin Biosynthesis CL(a-13:0/a-25:0/a-25:0/i-15:0) (SMP45033); Cardiolipin Biosynthesis CL(a-13:0/a-25:0/a-25:0/i-16:0) (SMP45034); Cardiolipin Biosynthesis CL(a-13:0/a-25:0/a-25:0/i-17:0) (SMP45035); Cardiolipin Biosynthesis CL(a-13:0/a-25:0/a-25:0/i-18:0) (SMP45036); Cardiolipin Biosynthesis CL(a-13:0/a-25:0/a-25:0/i-19:0) (SMP45037); Cardiolipin Biosynthesis CL(a-13:0/a-25:0/a-25:0/i-20:0) (SMP45038); Cardiolipin Biosynthesis CL(a-13:0/a-25:0/a-25:0/i-21:0) (SMP45039); Cardiolipin Biosynthesis CL(a-13:0/a-25:0/a-25:0/i-22:0) (SMP45040); Cardiolipin Biosynthesis CL(a-13:0/a-25:0/a-25:0/i-24:0) (SMP45041); Cardiolipin Biosynthesis CL(a-13:0/a-25:0/i-12:0/18:2(9Z,11Z)) (SMP45042); Cardiolipin Biosynthesis CL(a-13:0/a-25:0/i-12:0/a-13:0) (SMP45043); Cardiolipin Biosynthesis CL(a-13:0/a-25:0/i-12:0/a-15:0) (SMP45044); Cardiolipin Biosynthesis CL(a-13:0/a-25:0/i-12:0/a-17:0) (SMP45045); Cardiolipin Biosynthesis CL(a-13:0/a-25:0/i-12:0/a-21:0) (SMP45046); Cardiolipin Biosynthesis CL(a-13:0/a-25:0/i-12:0/a-25:0) (SMP45047); Cardiolipin Biosynthesis CL(a-13:0/a-25:0/i-12:0/i-12:0) (SMP45048); Cardiolipin Biosynthesis CL(a-13:0/a-25:0/i-12:0/i-13:0) (SMP45049); Cardiolipin Biosynthesis CL(a-13:0/a-25:0/i-12:0/i-14:0) (SMP45050); Cardiolipin Biosynthesis CL(a-13:0/a-25:0/i-12:0/i-15:0) (SMP45051); Cardiolipin Biosynthesis CL(a-13:0/a-25:0/i-12:0/i-16:0) (SMP45052); Cardiolipin Biosynthesis CL(a-13:0/a-25:0/i-12:0/i-17:0) (SMP45053); Cardiolipin Biosynthesis CL(a-13:0/a-25:0/i-12:0/i-18:0) (SMP45054); Cardiolipin Biosynthesis CL(a-13:0/a-25:0/i-12:0/i-19:0) (SMP45055); Cardiolipin Biosynthesis CL(a-13:0/a-25:0/i-12:0/i-20:0) (SMP45056); Cardiolipin Biosynthesis CL(a-13:0/a-25:0/i-12:0/i-21:0) (SMP45057); Cardiolipin Biosynthesis CL(a-13:0/a-25:0/i-12:0/i-22:0) (SMP45058); Cardiolipin Biosynthesis CL(a-13:0/a-25:0/i-12:0/i-24:0) (SMP45059); Cardiolipin Biosynthesis CL(a-13:0/a-25:0/i-13:0/18:2(9Z,11Z)) (SMP45060); Cardiolipin Biosynthesis CL(a-13:0/a-25:0/i-13:0/a-13:0) (SMP45061); Cardiolipin Biosynthesis CL(a-13:0/a-25:0/i-13:0/a-15:0) (SMP45062); Cardiolipin Biosynthesis CL(a-13:0/a-25:0/i-13:0/a-17:0) (SMP45063); Cardiolipin Biosynthesis CL(a-13:0/a-25:0/i-13:0/a-21:0) (SMP45064); Cardiolipin Biosynthesis CL(a-13:0/a-25:0/i-13:0/a-25:0) (SMP45065); Cardiolipin Biosynthesis CL(a-13:0/a-25:0/i-13:0/i-12:0) (SMP45066); Cardiolipin Biosynthesis CL(a-13:0/a-25:0/i-13:0/i-13:0) (SMP45067); Cardiolipin Biosynthesis CL(a-13:0/a-25:0/i-13:0/i-14:0) (SMP45068); Cardiolipin Biosynthesis CL(a-13:0/a-25:0/i-13:0/i-15:0) (SMP45069); Cardiolipin Biosynthesis CL(a-13:0/a-25:0/i-13:0/i-16:0) (SMP45070); Cardiolipin Biosynthesis CL(a-13:0/a-25:0/i-13:0/i-17:0) (SMP45071); Cardiolipin Biosynthesis CL(a-13:0/a-25:0/i-13:0/i-18:0) (SMP45072); Cardiolipin Biosynthesis CL(a-13:0/a-25:0/i-13:0/i-19:0) (SMP45073); Cardiolipin Biosynthesis CL(a-13:0/a-25:0/i-13:0/i-20:0) (SMP45074); Cardiolipin Biosynthesis CL(a-13:0/a-25:0/i-13:0/i-21:0) (SMP45075); Cardiolipin Biosynthesis CL(a-13:0/a-25:0/i-13:0/i-22:0) (SMP45076); Cardiolipin Biosynthesis CL(a-13:0/a-25:0/i-13:0/i-24:0) (SMP45077); Cardiolipin Biosynthesis CL(a-13:0/a-25:0/i-14:0/18:2(9Z,11Z)) (SMP45078); Cardiolipin Biosynthesis CL(a-13:0/a-25:0/i-14:0/a-13:0) (SMP45079); Cardiolipin Biosynthesis CL(a-13:0/a-25:0/i-14:0/a-15:0) (SMP45080); Cardiolipin Biosynthesis CL(a-13:0/a-25:0/i-14:0/a-17:0) (SMP45081); Cardiolipin Biosynthesis CL(a-13:0/a-25:0/i-14:0/a-21:0) (SMP45082); Cardiolipin Biosynthesis CL(a-13:0/a-25:0/i-14:0/a-25:0) (SMP45083); Cardiolipin Biosynthesis CL(a-13:0/a-25:0/i-14:0/i-12:0) (SMP45084); Cardiolipin Biosynthesis CL(a-13:0/a-25:0/i-14:0/i-13:0) (SMP45085); Cardiolipin Biosynthesis CL(a-13:0/a-25:0/i-14:0/i-14:0) (SMP45086); Cardiolipin Biosynthesis CL(a-13:0/a-25:0/i-14:0/i-15:0) (SMP45087); Cardiolipin Biosynthesis CL(a-13:0/a-25:0/i-14:0/i-16:0) (SMP45088); Cardiolipin Biosynthesis CL(a-13:0/a-25:0/i-14:0/i-17:0) (SMP45089); Cardiolipin Biosynthesis CL(a-13:0/a-25:0/i-14:0/i-18:0) (SMP45090); Cardiolipin Biosynthesis CL(a-13:0/a-25:0/i-14:0/i-19:0) (SMP45091); Cardiolipin Biosynthesis CL(a-13:0/a-25:0/i-14:0/i-20:0) (SMP45092); Cardiolipin Biosynthesis CL(a-13:0/a-25:0/i-14:0/i-21:0) (SMP45093); Cardiolipin Biosynthesis CL(a-13:0/a-25:0/i-14:0/i-22:0) (SMP45094); Cardiolipin Biosynthesis CL(a-13:0/a-25:0/i-14:0/i-24:0) (SMP45095); Cardiolipin Biosynthesis CL(a-13:0/a-25:0/i-15:0/18:2(9Z,11Z)) (SMP45096); Cardiolipin Biosynthesis CL(a-13:0/a-25:0/i-15:0/a-13:0) (SMP45097); Cardiolipin Biosynthesis CL(a-13:0/a-25:0/i-15:0/a-15:0) (SMP45098); Cardiolipin Biosynthesis CL(a-13:0/a-25:0/i-15:0/a-17:0) (SMP45099); Cardiolipin Biosynthesis CL(a-13:0/a-25:0/i-15:0/a-21:0) (SMP45100); Cardiolipin Biosynthesis CL(a-13:0/a-25:0/i-15:0/a-25:0) (SMP45101); Cardiolipin Biosynthesis CL(a-13:0/a-25:0/i-15:0/i-12:0) (SMP45102); Cardiolipin Biosynthesis CL(a-13:0/a-25:0/i-15:0/i-13:0) (SMP45103); Cardiolipin Biosynthesis CL(a-13:0/a-25:0/i-15:0/i-14:0) (SMP45104); Cardiolipin Biosynthesis CL(a-13:0/a-25:0/i-15:0/i-15:0) (SMP45105); Cardiolipin Biosynthesis CL(a-13:0/a-25:0/i-15:0/i-16:0) (SMP45106); Cardiolipin Biosynthesis CL(a-13:0/a-25:0/i-15:0/i-17:0) (SMP45107); Cardiolipin Biosynthesis CL(a-13:0/a-25:0/i-15:0/i-18:0) (SMP45108); Cardiolipin Biosynthesis CL(a-13:0/a-25:0/i-15:0/i-19:0) (SMP45109); Cardiolipin Biosynthesis CL(a-13:0/a-25:0/i-15:0/i-20:0) (SMP45110); Cardiolipin Biosynthesis CL(a-13:0/a-25:0/i-15:0/i-21:0) (SMP45111); Cardiolipin Biosynthesis CL(a-13:0/a-25:0/i-15:0/i-22:0) (SMP45112); Cardiolipin Biosynthesis CL(a-13:0/a-25:0/i-15:0/i-24:0) (SMP45113); Cardiolipin Biosynthesis CL(a-13:0/a-25:0/i-16:0/18:2(9Z,11Z)) (SMP45114); Cardiolipin Biosynthesis CL(a-13:0/a-25:0/i-16:0/a-13:0) (SMP45115); Cardiolipin Biosynthesis CL(a-13:0/a-25:0/i-16:0/a-15:0) (SMP45116); Cardiolipin Biosynthesis CL(a-13:0/a-25:0/i-16:0/a-17:0) (SMP45117); Cardiolipin Biosynthesis CL(a-13:0/a-25:0/i-16:0/a-21:0) (SMP45118); Cardiolipin Biosynthesis CL(a-13:0/a-25:0/i-16:0/a-25:0) (SMP45119); Cardiolipin Biosynthesis CL(a-13:0/a-25:0/i-16:0/i-12:0) (SMP45120); Cardiolipin Biosynthesis CL(a-13:0/a-25:0/i-16:0/i-13:0) (SMP45121); Cardiolipin Biosynthesis CL(a-13:0/a-25:0/i-16:0/i-14:0) (SMP45122); Cardiolipin Biosynthesis CL(a-13:0/a-25:0/i-16:0/i-15:0) (SMP45123); Cardiolipin Biosynthesis CL(a-13:0/a-25:0/i-16:0/i-16:0) (SMP45124); Cardiolipin Biosynthesis CL(a-13:0/a-25:0/i-16:0/i-17:0) (SMP45125); Cardiolipin Biosynthesis CL(a-13:0/a-25:0/i-16:0/i-18:0) (SMP45126); Cardiolipin Biosynthesis CL(a-13:0/a-25:0/i-16:0/i-19:0) (SMP45127); Cardiolipin Biosynthesis CL(a-13:0/a-25:0/i-16:0/i-20:0) (SMP45128); Cardiolipin Biosynthesis CL(a-13:0/a-25:0/i-16:0/i-21:0) (SMP45129); Cardiolipin Biosynthesis CL(a-13:0/a-25:0/i-16:0/i-22:0) (SMP45130); Cardiolipin Biosynthesis CL(a-13:0/a-25:0/i-16:0/i-24:0) (SMP45131); Cardiolipin Biosynthesis CL(a-13:0/a-25:0/i-17:0/18:2(9Z,11Z)) (SMP45132); Cardiolipin Biosynthesis CL(a-13:0/a-25:0/i-17:0/a-13:0) (SMP45133); Cardiolipin Biosynthesis CL(a-13:0/a-25:0/i-17:0/a-15:0) (SMP45134); Cardiolipin Biosynthesis CL(a-13:0/a-25:0/i-17:0/a-17:0) (SMP45135); Cardiolipin Biosynthesis CL(a-13:0/a-25:0/i-17:0/a-21:0) (SMP45136); Cardiolipin Biosynthesis CL(a-13:0/a-25:0/i-17:0/a-25:0) (SMP45137); Cardiolipin Biosynthesis CL(a-13:0/a-25:0/i-17:0/i-12:0) (SMP45138); Cardiolipin Biosynthesis CL(a-13:0/a-25:0/i-17:0/i-13:0) (SMP45139); Cardiolipin Biosynthesis CL(a-13:0/a-25:0/i-17:0/i-14:0) (SMP45140); Cardiolipin Biosynthesis CL(a-13:0/a-25:0/i-17:0/i-15:0) (SMP45141); Cardiolipin Biosynthesis CL(a-13:0/a-25:0/i-17:0/i-16:0) (SMP45142); Cardiolipin Biosynthesis CL(a-13:0/a-25:0/i-17:0/i-17:0) (SMP45143); Cardiolipin Biosynthesis CL(a-13:0/a-25:0/i-17:0/i-18:0) (SMP45144); Cardiolipin Biosynthesis CL(a-13:0/a-25:0/i-17:0/i-19:0) (SMP45145); Cardiolipin Biosynthesis CL(a-13:0/a-25:0/i-17:0/i-20:0) (SMP45146); Cardiolipin Biosynthesis CL(a-13:0/a-25:0/i-17:0/i-21:0) (SMP45147); Cardiolipin Biosynthesis CL(a-13:0/a-25:0/i-17:0/i-22:0) (SMP45148); Cardiolipin Biosynthesis CL(a-13:0/a-25:0/i-17:0/i-24:0) (SMP45149); Cardiolipin Biosynthesis CL(a-13:0/a-25:0/i-18:0/18:2(9Z,11Z)) (SMP45150); Cardiolipin Biosynthesis CL(a-13:0/a-25:0/i-18:0/a-13:0) (SMP45151); Cardiolipin Biosynthesis CL(a-13:0/a-25:0/i-18:0/a-15:0) (SMP45152); Cardiolipin Biosynthesis CL(a-13:0/a-25:0/i-18:0/a-17:0) (SMP45153); Cardiolipin Biosynthesis CL(a-13:0/a-25:0/i-18:0/a-21:0) (SMP45154); Cardiolipin Biosynthesis CL(a-13:0/a-25:0/i-18:0/a-25:0) (SMP45155); Cardiolipin Biosynthesis CL(a-13:0/a-25:0/i-18:0/i-12:0) (SMP45156); Cardiolipin Biosynthesis CL(a-13:0/a-25:0/i-18:0/i-13:0) (SMP45157); Cardiolipin Biosynthesis CL(a-13:0/a-25:0/i-18:0/i-14:0) (SMP45158); Cardiolipin Biosynthesis CL(a-13:0/a-25:0/i-18:0/i-15:0) (SMP45159); Cardiolipin Biosynthesis CL(a-13:0/a-25:0/i-18:0/i-16:0) (SMP45160); Cardiolipin Biosynthesis CL(a-13:0/a-25:0/i-18:0/i-17:0) (SMP45161); Cardiolipin Biosynthesis CL(a-13:0/a-25:0/i-18:0/i-18:0) (SMP45162); Cardiolipin Biosynthesis CL(a-13:0/a-25:0/i-18:0/i-19:0) (SMP45163); Cardiolipin Biosynthesis CL(a-13:0/a-25:0/i-18:0/i-20:0) (SMP45164); Cardiolipin Biosynthesis CL(a-13:0/a-25:0/i-18:0/i-21:0) (SMP45165); Cardiolipin Biosynthesis CL(a-13:0/a-25:0/i-18:0/i-22:0) (SMP45166); Cardiolipin Biosynthesis CL(a-13:0/a-25:0/i-18:0/i-24:0) (SMP45167); Cardiolipin Biosynthesis CL(a-13:0/a-25:0/i-19:0/18:2(9Z,11Z)) (SMP45168); Cardiolipin Biosynthesis CL(a-13:0/a-25:0/i-19:0/a-13:0) (SMP45169); Cardiolipin Biosynthesis CL(a-13:0/a-25:0/i-19:0/a-15:0) (SMP45170); Cardiolipin Biosynthesis CL(a-13:0/a-25:0/i-19:0/a-17:0) (SMP45171); Cardiolipin Biosynthesis CL(a-13:0/a-25:0/i-19:0/a-21:0) (SMP45172); Cardiolipin Biosynthesis CL(a-13:0/a-25:0/i-19:0/a-25:0) (SMP45173); Cardiolipin Biosynthesis CL(a-13:0/a-25:0/i-19:0/i-12:0) (SMP45174); Cardiolipin Biosynthesis CL(a-13:0/a-25:0/i-19:0/i-13:0) (SMP45175); Cardiolipin Biosynthesis CL(a-13:0/a-25:0/i-19:0/i-14:0) (SMP45176); Cardiolipin Biosynthesis CL(a-13:0/a-25:0/i-19:0/i-15:0) (SMP45177); Cardiolipin Biosynthesis CL(a-13:0/a-25:0/i-19:0/i-16:0) (SMP45178); Cardiolipin Biosynthesis CL(a-13:0/a-25:0/i-19:0/i-17:0) (SMP45179); Cardiolipin Biosynthesis CL(a-13:0/a-25:0/i-19:0/i-18:0) (SMP45180); Cardiolipin Biosynthesis CL(a-13:0/a-25:0/i-19:0/i-19:0) (SMP45181); Cardiolipin Biosynthesis CL(a-13:0/a-25:0/i-19:0/i-20:0) (SMP45182); Cardiolipin Biosynthesis CL(a-13:0/a-25:0/i-19:0/i-21:0) (SMP45183); Cardiolipin Biosynthesis CL(a-13:0/a-25:0/i-19:0/i-22:0) (SMP45184); Cardiolipin Biosynthesis CL(a-13:0/a-25:0/i-19:0/i-24:0) (SMP45185); Cardiolipin Biosynthesis CL(a-13:0/a-25:0/i-20:0/18:2(9Z,11Z)) (SMP45186); Cardiolipin Biosynthesis CL(a-13:0/a-25:0/i-20:0/a-13:0) (SMP45187); Cardiolipin Biosynthesis CL(a-13:0/a-25:0/i-20:0/a-15:0) (SMP45188); Cardiolipin Biosynthesis CL(a-13:0/a-25:0/i-20:0/a-17:0) (SMP45189); Cardiolipin Biosynthesis CL(a-13:0/a-25:0/i-20:0/a-21:0) (SMP45190); Cardiolipin Biosynthesis CL(a-13:0/a-25:0/i-20:0/a-25:0) (SMP45191); Cardiolipin Biosynthesis CL(a-13:0/a-25:0/i-20:0/i-12:0) (SMP45192); Cardiolipin Biosynthesis CL(a-13:0/a-25:0/i-20:0/i-13:0) (SMP45193); Cardiolipin Biosynthesis CL(a-13:0/a-25:0/i-20:0/i-14:0) (SMP45194); Cardiolipin Biosynthesis CL(a-13:0/a-25:0/i-20:0/i-15:0) (SMP45195); Cardiolipin Biosynthesis CL(a-13:0/a-25:0/i-20:0/i-16:0) (SMP45196); Cardiolipin Biosynthesis CL(a-13:0/a-25:0/i-20:0/i-17:0) (SMP45197); Cardiolipin Biosynthesis CL(a-13:0/a-25:0/i-20:0/i-18:0) (SMP45198); Cardiolipin Biosynthesis CL(a-13:0/a-25:0/i-20:0/i-19:0) (SMP45199); Cardiolipin Biosynthesis CL(a-13:0/a-25:0/i-20:0/i-20:0) (SMP45200); Cardiolipin Biosynthesis CL(a-13:0/a-25:0/i-20:0/i-21:0) (SMP45201); Cardiolipin Biosynthesis CL(a-13:0/a-25:0/i-20:0/i-22:0) (SMP45202); Cardiolipin Biosynthesis CL(a-13:0/a-25:0/i-20:0/i-24:0) (SMP45203); Cardiolipin Biosynthesis CL(a-13:0/a-25:0/i-21:0/18:2(9Z,11Z)) (SMP45204); Cardiolipin Biosynthesis CL(a-13:0/a-25:0/i-21:0/a-13:0) (SMP45205); Cardiolipin Biosynthesis CL(a-13:0/a-25:0/i-21:0/a-15:0) (SMP45206); Cardiolipin Biosynthesis CL(a-13:0/a-25:0/i-21:0/a-17:0) (SMP45207); Cardiolipin Biosynthesis CL(a-13:0/a-25:0/i-21:0/a-21:0) (SMP45208); Cardiolipin Biosynthesis CL(a-13:0/a-25:0/i-21:0/a-25:0) (SMP45209); Cardiolipin Biosynthesis CL(a-13:0/a-25:0/i-21:0/i-12:0) (SMP45210); Cardiolipin Biosynthesis CL(a-13:0/a-25:0/i-21:0/i-13:0) (SMP45211); Cardiolipin Biosynthesis CL(a-13:0/a-25:0/i-21:0/i-14:0) (SMP45212); Cardiolipin Biosynthesis CL(a-13:0/a-25:0/i-21:0/i-15:0) (SMP45213); Cardiolipin Biosynthesis CL(a-13:0/a-25:0/i-21:0/i-16:0) (SMP45214); Cardiolipin Biosynthesis CL(a-13:0/a-25:0/i-21:0/i-17:0) (SMP45215); Cardiolipin Biosynthesis CL(a-13:0/a-25:0/i-21:0/i-18:0) (SMP45216); Cardiolipin Biosynthesis CL(a-13:0/a-25:0/i-21:0/i-19:0) (SMP45217); Cardiolipin Biosynthesis CL(a-13:0/a-25:0/i-21:0/i-20:0) (SMP45218); Cardiolipin Biosynthesis CL(a-13:0/a-25:0/i-21:0/i-21:0) (SMP45219); Cardiolipin Biosynthesis CL(a-13:0/a-25:0/i-21:0/i-22:0) (SMP45220); Cardiolipin Biosynthesis CL(a-13:0/a-25:0/i-21:0/i-24:0) (SMP45221); Cardiolipin Biosynthesis CL(a-13:0/a-25:0/i-22:0/18:2(9Z,11Z)) (SMP45222); Cardiolipin Biosynthesis CL(a-13:0/a-25:0/i-22:0/a-13:0) (SMP45223); Cardiolipin Biosynthesis CL(a-13:0/a-25:0/i-22:0/a-15:0) (SMP45224); Cardiolipin Biosynthesis CL(a-13:0/a-25:0/i-22:0/a-17:0) (SMP45225); Cardiolipin Biosynthesis CL(a-13:0/a-25:0/i-22:0/a-21:0) (SMP45226); Cardiolipin Biosynthesis CL(a-13:0/a-25:0/i-22:0/a-25:0) (SMP45227); Cardiolipin Biosynthesis CL(a-13:0/a-25:0/i-22:0/i-12:0) (SMP45228); Cardiolipin Biosynthesis CL(a-13:0/a-25:0/i-22:0/i-13:0) (SMP45229); Cardiolipin Biosynthesis CL(a-13:0/a-25:0/i-22:0/i-14:0) (SMP45230); Cardiolipin Biosynthesis CL(a-13:0/a-25:0/i-22:0/i-15:0) (SMP45231); Cardiolipin Biosynthesis CL(a-13:0/a-25:0/i-22:0/i-16:0) (SMP45232); Cardiolipin Biosynthesis CL(a-13:0/a-25:0/i-22:0/i-17:0) (SMP45233); Cardiolipin Biosynthesis CL(a-13:0/a-25:0/i-22:0/i-18:0) (SMP45234); Cardiolipin Biosynthesis CL(a-13:0/a-25:0/i-22:0/i-19:0) (SMP45235); Cardiolipin Biosynthesis CL(a-13:0/a-25:0/i-22:0/i-20:0) (SMP45236); Cardiolipin Biosynthesis CL(a-13:0/a-25:0/i-22:0/i-21:0) (SMP45237); Cardiolipin Biosynthesis CL(a-13:0/a-25:0/i-22:0/i-22:0) (SMP45238); Cardiolipin Biosynthesis CL(a-13:0/a-25:0/i-22:0/i-24:0) (SMP45239); Cardiolipin Biosynthesis CL(a-13:0/a-25:0/i-24:0/18:2(9Z,11Z)) (SMP45240); Cardiolipin Biosynthesis CL(a-13:0/a-25:0/i-24:0/a-13:0) (SMP45241); Cardiolipin Biosynthesis CL(a-13:0/a-25:0/i-24:0/a-15:0) (SMP45242); Cardiolipin Biosynthesis CL(a-13:0/a-25:0/i-24:0/a-17:0) (SMP45243); Cardiolipin Biosynthesis CL(a-13:0/a-25:0/i-24:0/a-21:0) (SMP45244); Cardiolipin Biosynthesis CL(a-13:0/a-25:0/i-24:0/a-25:0) (SMP45245); Cardiolipin Biosynthesis CL(a-13:0/a-25:0/i-24:0/i-12:0) (SMP45246); Cardiolipin Biosynthesis CL(a-13:0/a-25:0/i-24:0/i-13:0) (SMP45247); Cardiolipin Biosynthesis CL(a-13:0/a-25:0/i-24:0/i-14:0) (SMP45248); Cardiolipin Biosynthesis CL(a-13:0/a-25:0/i-24:0/i-15:0) (SMP45249); Cardiolipin Biosynthesis CL(a-13:0/a-25:0/i-24:0/i-16:0) (SMP45250); Cardiolipin Biosynthesis CL(a-13:0/a-25:0/i-24:0/i-17:0) (SMP45251); Cardiolipin Biosynthesis CL(a-13:0/a-25:0/i-24:0/i-18:0) (SMP45252); Cardiolipin Biosynthesis CL(a-13:0/a-25:0/i-24:0/i-19:0) (SMP45253); Cardiolipin Biosynthesis CL(a-13:0/a-25:0/i-24:0/i-20:0) (SMP45254); Cardiolipin Biosynthesis CL(a-13:0/a-25:0/i-24:0/i-21:0) (SMP45255); Cardiolipin Biosynthesis CL(a-13:0/a-25:0/i-24:0/i-22:0) (SMP45256); Cardiolipin Biosynthesis CL(a-13:0/a-25:0/i-24:0/i-24:0) (SMP45257); Cardiolipin Biosynthesis CL(a-13:0/i-12:0/18:2(9Z,11Z)/18:2(9Z,11Z)) (SMP45258); Cardiolipin Biosynthesis CL(a-13:0/i-12:0/18:2(9Z,11Z)/a-13:0) (SMP45259); Cardiolipin Biosynthesis CL(a-13:0/i-12:0/18:2(9Z,11Z)/a-15:0) (SMP45260); Cardiolipin Biosynthesis CL(a-13:0/i-12:0/18:2(9Z,11Z)/a-17:0) (SMP45261); Cardiolipin Biosynthesis CL(a-13:0/i-12:0/18:2(9Z,11Z)/a-21:0) (SMP45262); Cardiolipin Biosynthesis CL(a-13:0/i-12:0/18:2(9Z,11Z)/a-25:0) (SMP45263); Cardiolipin Biosynthesis CL(a-13:0/i-12:0/18:2(9Z,11Z)/i-12:0) (SMP45264); Cardiolipin Biosynthesis CL(a-13:0/i-12:0/18:2(9Z,11Z)/i-13:0) (SMP45265); Cardiolipin Biosynthesis CL(a-13:0/i-12:0/18:2(9Z,11Z)/i-14:0) (SMP45266); Cardiolipin Biosynthesis CL(a-13:0/i-12:0/18:2(9Z,11Z)/i-15:0) (SMP45267); Cardiolipin Biosynthesis CL(a-13:0/i-12:0/18:2(9Z,11Z)/i-16:0) (SMP45268); Cardiolipin Biosynthesis CL(a-13:0/i-12:0/18:2(9Z,11Z)/i-17:0) (SMP45269); Cardiolipin Biosynthesis CL(a-13:0/i-12:0/18:2(9Z,11Z)/i-18:0) (SMP45270); Cardiolipin Biosynthesis CL(a-13:0/i-12:0/18:2(9Z,11Z)/i-19:0) (SMP45271); Cardiolipin Biosynthesis CL(a-13:0/i-12:0/18:2(9Z,11Z)/i-20:0) (SMP45272); Cardiolipin Biosynthesis CL(a-13:0/i-12:0/18:2(9Z,11Z)/i-21:0) (SMP45273); Cardiolipin Biosynthesis CL(a-13:0/i-12:0/18:2(9Z,11Z)/i-22:0) (SMP45274); Cardiolipin Biosynthesis CL(a-13:0/i-12:0/18:2(9Z,11Z)/i-24:0) (SMP45275); Cardiolipin Biosynthesis CL(a-13:0/i-12:0/a-13:0/a-13:0) (SMP45276); Cardiolipin Biosynthesis CL(a-13:0/i-12:0/a-13:0/a-15:0) (SMP45277); Cardiolipin Biosynthesis CL(a-13:0/i-12:0/a-13:0/a-17:0) (SMP45278); Cardiolipin Biosynthesis CL(a-13:0/i-12:0/a-13:0/a-21:0) (SMP45279); Cardiolipin Biosynthesis CL(a-13:0/i-12:0/a-13:0/a-25:0) (SMP45280); Cardiolipin Biosynthesis CL(a-13:0/i-12:0/a-13:0/i-12:0) (SMP45281); Cardiolipin Biosynthesis CL(a-13:0/i-12:0/a-13:0/i-13:0) (SMP45282)

Protein: Glycerol-3-phosphate acyltransferase 1, mitochondrial (gene GPAM, UniProt Q9HCL2, HMDBP00838, locus 10q25.2); also called GPAT-1 (part 21 of 163)